One subsystem of bin42.mdl (vicru93/Community-scale-metabolic-modelling-in-AD), a genome-scale metabolic model of an organism or community that the file does not name: 9 reactions and 19 genes.
The model file names no subsystems; reactions are grouped by the subsystem or pathway that their identifiers have in BiGG, VMH, KEGG or MetaCyc, so a group may be only a fragment of its pathway.

- NAD + L-Malate ⇌ NADH + Oxaloacetate + H+ in the cytosol. (S)-malate:NAD+ oxidoreductase (EC 1.1.1.37, 1.1.1.299), encoded by bin42.fa_assembly.RAST.CDS.240.
- H2O + Acetyl-CoA + Oxaloacetate → CoA + H+ + Citrate in the cytosol. acetyl-CoA:oxaloacetate C-acetyltransferase (thioester-hydrolysing) (EC 2.3.3.16, 2.3.3.1, 2.3.3.3, 4.1.3.7), encoded by bin42.fa_assembly.RAST.CDS.1352_mRNA and bin42.fa_assembly.RAST.CDS.1352.
- Citrate ⇌ H2O + cis-Aconitate in the cytosol. citrate hydro-lyase (cis-aconitate-forming) (EC 4.2.1.4, 4.2.1.3), encoded by bin42.fa_assembly.RAST.CDS.2766 and bin42.fa_assembly.RAST.CDS.1354 and bin42.fa_assembly.RAST.CDS.2766_mRNA and bin42.fa_assembly.RAST.CDS.1354_mRNA.
- Isocitrate ⇌ H2O + cis-Aconitate in the cytosol. isocitrate hydro-lyase (cis-aconitate-forming) (EC 4.2.1.3), encoded by bin42.fa_assembly.RAST.CDS.2766 and bin42.fa_assembly.RAST.CDS.1354 and bin42.fa_assembly.RAST.CDS.2766_mRNA and bin42.fa_assembly.RAST.CDS.1354_mRNA.
- ATP + CoA + Succinate ⇌ ADP + Phosphate + Succinyl-CoA in the cytosol. Succinate:CoA ligase (ADP-forming) (EC 6.2.1.5), encoded by bin42.fa_assembly.RAST.CDS.1471_mRNA and bin42.fa_assembly.RAST.CDS.1471 and bin42.fa_assembly.RAST.CDS.2449_mRNA and bin42.fa_assembly.RAST.CDS.2449.
- L-Malate ⇌ H2O + Fumarate in the cytosol. (S)-malate hydro-lyase (fumarate-forming) (EC 4.2.1.2), encoded by bin42.fa_assembly.RAST.CDS.933 and bin42.fa_assembly.RAST.CDS.933_mRNA.
- NADP + Isocitrate ⇌ NADPH + H+ + Oxalosuccinate in the cytosol. Isocitrate:NADP+ oxidoreductase (decarboxylating) (EC 1.1.1.42), encoded by bin42.fa_assembly.RAST.CDS.1353_mRNA and bin42.fa_assembly.RAST.CDS.1353.
- H+ + Oxalosuccinate → CO2 + 2-Oxoglutarate in the cytosol. oxalosuccinate carboxy-lyase (2-oxoglutarate-forming) (EC 4.1.1.-, 1.1.1.42), encoded by bin42.fa_assembly.RAST.CDS.1353_mRNA and bin42.fa_assembly.RAST.CDS.1353.
- CoA + 2-Oxoglutarate + 2 Oxidizedferredoxin → CO2 + H+ + Succinyl-CoA + 2 Reducedferredoxin in the cytosol. 2-oxoglutarate:ferredoxin oxidoreductase (decarboxylating) (EC 1.2.7.3), encoded by bin42.fa_assembly.RAST.CDS.1536 and bin42.fa_assembly.RAST.CDS.302 and bin42.fa_assembly.RAST.CDS.301 and bin42.fa_assembly.RAST.CDS.1535.

Subsystem: Citrate cycle (TCA cycle)